Cardiolipin Biosynthesis CL(i-12:0/18:2(9Z,11Z)/18:2(9Z,11Z)/i-18:0) (SMP0049135, PW050043)

Organism: Homo sapiens
Category: Disease

Steps:
1. NADH + Dihydroxyacetone phosphate + Hydrogen Ion => NAD + Glycerol 3-phosphate; catalyst: Glycerol-3-phosphate dehydrogenase [NAD(+)], cytoplasmic (GPD1)
2. Isododecanoyl-CoA + Glycerol 3-phosphate => Coenzyme A + LPA(i-12:0/0:0); catalyst: Glycerol-3-phosphate acyltransferase 1, mitochondrial (GPAM)
3. LPA(i-12:0/0:0) + (9Z,11Z)-Octadecadienoyl-CoA => Coenzyme A + PA(i-12:0/18:2(9Z,11Z)); catalyst: 1-acyl-sn-glycerol-3-phosphate acyltransferase epsilon (AGPAT5)
4. Cytidine triphosphate + PA(i-12:0/18:2(9Z,11Z)) => CDP-DG(i-12:0/18:2(9Z,11Z)) + Pyrophosphate; catalyst: Phosphatidate cytidylyltransferase 2 (CDS2); EC 2.7.7.41
5. CDP-DG(i-12:0/18:2(9Z,11Z)) + Glycerol 3-phosphate => Cytidine monophosphate + PGP(i-12:0/18:2(9Z,11Z)); catalyst: CDP-diacylglycerol--glycerol-3-phosphate 3-phosphatidyltransferase, mitochondrial (PGS1); EC 2.7.8.5
6. PGP(i-12:0/18:2(9Z,11Z)) + Water => PG(i-12:0/18:2(9Z,11Z)) + Phosphate; catalyst: Phosphatidylglycerophosphatase and protein-tyrosine phosphatase 1 (PTPMT1)
7. PG(i-12:0/18:2(9Z,11Z)) + CDP-DG(18:2(9Z,11Z)/i-18:0) => CL(i-12:0/18:2(9Z,11Z)/18:2(9Z,11Z)/i-18:0) + Cytidine monophosphate; catalyst: Cardiolipin synthase (CRLS1)

Linked pathways:
Glycolysis via Dihydroxyacetone phosphate

Proteins:
Phosphatidate cytidylyltransferase 2 (CDS2, O95674); Cardiolipin synthase (CRLS1, Q9UJA2); CDP-diacylglycerol--glycerol-3-phosphate 3-phosphatidyltransferase, mitochondrial (PGS1, Q32NB8); Glycerol-3-phosphate acyltransferase 1, mitochondrial (GPAM, Q9HCL2); Glycerol-3-phosphate dehydrogenase [NAD(+)], cytoplasmic (GPD1, P21695); Phosphatidylglycerophosphatase and protein-tyrosine phosphatase 1 (PTPMT1, Q8WUK0); 1-acyl-sn-glycerol-3-phosphate acyltransferase epsilon (AGPAT5, Q9NUQ2)

Metabolites:
(9Z,11Z)-Octadecadienoyl-CoA; CDP-DG(18:2(9Z,11Z)/i-18:0); CDP-DG(i-12:0/18:2(9Z,11Z)); CL(i-12:0/18:2(9Z,11Z)/18:2(9Z,11Z)/i-18:0); Coenzyme A; Cytidine monophosphate; Cytidine triphosphate; Dihydroxyacetone phosphate; Glycerol 3-phosphate; Hydrogen Ion; Isododecanoyl-CoA; LPA(i-12:0/0:0); NAD; NADH; PA(i-12:0/18:2(9Z,11Z)); PG(i-12:0/18:2(9Z,11Z)); PGP(i-12:0/18:2(9Z,11Z)); Phosphate; Pyrophosphate; Water

Description:
Cardiolipin (CL) is an important component of the inner mitochondrial membrane where it constitutes about 20% of the total lipid composition. It is essential for the optimal function of numerous enzymes that are involved in mitochondrial energy metabolism. (Wikipedia) Cardiolipin biosynthesis occurs mainly in the mitochondria, but there also exists an alternative synthesis route for CDP-diacylglycerol that takes place in the endoplasmic reticulum. This second route may supplement this pathway. All membrane-localized enzymes are coloured dark green in the image. First, dihydroxyacetone phosphate (or glycerone phosphate) from glycolysis is used by the cytosolic enzyme glycerol-3-phosphate dehydrogenase [NAD(+)] to synthesize sn-glycerol 3-phosphate. Second, the mitochondrial outer membrane enzyme glycerol-3-phosphate acyltransferase esterifies an acyl-group to the sn-1 position of sn-glycerol 3-phosphate to form 1-acyl-sn-glycerol 3-phosphate (lysophosphatidic acid or LPA). Third, the enzyme 1-acyl-sn-glycerol-3-phosphate acyltransferase converts LPA into phosphatidic acid (PA or 1,2-diacyl-sn-glycerol 3-phosphate) by esterifying an acyl-group to the sn-2 position of the glycerol backbone. PA is then transferred to the inner mitochondrial membrane to continue cardiolipin synthesis. Fourth, magnesium-dependent phosphatidate cytidylyltransferase catalyzes the conversion of PA into CDP-diacylglycerol. Fifth, CDP-diacylglycerol--glycerol-3-phosphate 3-phosphatidyltransferase synthesizes phosphatidylglycerophosphate (PGP). Sixth, phosphatidylglycerophosphatase and protein-tyrosine phosphatase dephosphorylates PGP to form phosphatidylglycerol (PG). Last, cardiolipin synthase catalyzes the synthesis of cardiolipin by transferring a phosphatidyl group from a second CDP-diacylglycerol to PG. It requires a divalent metal cation cofactor. Newly synthesized cardiolipins undergo remodeling, a process carried out by the enzyme tafazzin. A mutated tafazzin gene disrupts this post-synthetic remodeling and causes Barth syndrome (BTHS), an X-linked human disease (PMID: 16973164). BTHS patients seem to lack acyl specificity and consequently, many potential cardiolipin species can exist (PMID: 16226238).

References:
PMID 16678169, PMID 21173190, PMID 22409430, PMID 18238778, PMID 16460752, PMID 24549054, PMID 7772607, PMID 14702039, PMID 17974005